Inositol phosphate metabolism in an organism or community that the file does not name
Subsystem of SRR9206066.asm1 (Gibbons-Lab/2021_microbiome_course_data), a genome-scale metabolic model of an organism or community that the file does not name. It holds 3 reactions and 3 genes.
The model file names no subsystems; reactions are grouped by the subsystem or pathway that their identifiers have in BiGG, VMH, KEGG or MetaCyc, so a group may be only a fragment of its pathway.

- D-Glucose 6-phosphate -> 1D-myo-Inositol 1-phosphate in the cytosol. Myo Inositol 1 phosphate synthase (EC 5.5.1.4), encoded by k141_35_43.
- D-Glucose 6-phosphate <-> 1D-myo-Inositol 3-phosphate in the cytosol. 1D-myo-inositol-3-phosphate lyase (isomerizing) (EC 5.5.1.4), no gene assigned.
- H2O + 1D-myo-Inositol 3-phosphate -> Myo-Inositol + Phosphate in the cytosol. 1D-myo-Inositol 3-phosphate phosphohydrolase (EC 3.1.3.25), encoded by k141_43_56 or k141_61_102.

Genes: k141_35_43, k141_43_56, k141_61_102